EMBL GEMs Parasutterella excrementihominis YIT 11859: Folate biosynthesis
Organism: Parasutterella excrementihominis YIT 11859
3 reactions and 1 gene.
The model file names no subsystems; reactions are grouped by the subsystem or pathway that their identifiers have in BiGG, VMH, KEGG or MetaCyc, so a group may be only a fragment of its pathway.

reaction | equation | compartment | EC | gene rule | PMID
DHNPA_1: Dihydroneopterin aldolase | Dihydroneopterin → Glycolaldehyde + 2 Amino 4 hydroxy 6 hydroxymethyl 7 8 dihydropteridine | cytosol | - | - | -
DHPS: Dihydropteroate synthase | 4-Aminobenzoate + 2 Amino 4 hydroxy 6 hydroxymethyl 7 8 dihydropteridine → Dihydropteroate + H2O | cytosol | - | folP [WP_008863472_1] | -
PABB | Chorismate + Ammonium → 4-amino-4-deoxychorismate + H2O | cytosol | 2.6.1.85 | - | -